One subsystem of iCZ870_CGXII (zhangxinyuya/ecCZ870), a genome-scale metabolic model of an organism or community that the file does not name: 9 reactions and 7 genes.
The model file names no subsystems; reactions are grouped by the subsystem or pathway that their identifiers have in BiGG, VMH, KEGG or MetaCyc, so a group may be only a fragment of its pathway.

reaction | equation | compartment | EC | gene rule | PMID
Pyruvate:carbon-dioxide ligase (ADP-forming) | ATP + Pyruvate + H2CO3 -> ADP + Phosphate + Oxaloacetate + H+ | cytosol | 6.4.1.1 | CEY17_RS03780 | -
Malate dehydrogenase | L-Malate + NAD <-> Oxaloacetate + NADH + H+ | cytosol | 1.1.1.299 | CEY17_RS11680 | -
acetyl-CoA:oxaloacetate C-acetyltransferase (thioester-hydrolysing) | H2O + Acetyl-CoA + Oxaloacetate -> CoA + H+ + Citrate | cytosol | 2.3.3.1 | CEY17_RS04520 | -
citrate hydro-lyase (cis-aconitate-forming) | Citrate <-> H2O + cis-Aconitate | cytosol | 4.2.1.3 | can | -
isocitrate hydro-lyase (cis-aconitate-forming) | H2O + cis-Aconitate <-> Isocitrate | cytosol | 4.2.1.3 | can | -
Succinate:CoA ligase (ADP-forming) | ATP + CoA + Succinate <-> ADP + Phosphate + Succinyl-CoA | cytosol | 6.2.1.5 | sucD and sucC | -
(S)-malate hydro-lyase (fumarate-forming) | H2O + Fumarate <-> L-Malate | cytosol | 4.2.1.2 | CEY17_RS05650 | -
2-Oxoglutarate:Thiamin diphosphate 2-oxidoreductase(decarboxylating | 2-Oxoglutarate + TPP + H+ -> CO2 + 3-Carboxy-1-hydroxypropyl-ThPP | cytosol | 1.2.4.2 | - | -
3-Carboxy-1-hydroxypropyl-ThPP:lipoamde | Lipoamide + 3-Carboxy-1-hydroxypropyl-ThPP <-> TPP + S-Succinyldihydrolipoamide | cytosol | 1.2.4.2 | - | -

Genes: CEY17_RS11680, CEY17_RS03780, CEY17_RS04520, sucD, sucC, CEY17_RS05650, can

Subsystem: Citrate cycle (TCA cycle)